Organism: Mus musculus
Category: Metabolite Pathway / Metabolic

Reactions among these elements
1. Dihydroxyacetone phosphate + NADH => Glycerol 3-phosphate + NAD; enzyme: Glycerol-3-phosphate dehydrogenase [NAD(+)], cytoplasmic (Gpd1)
2. Myristoleoyl-CoA + Glycerol 3-phosphate => Coenzyme A + LysoPA(14:1(9Z)/0:0); enzyme: Glycerol-3-phosphate acyltransferase (Gpam)
3. LysoPA(14:1(9Z)/0:0) + Docosahexaenoyl-CoA => Coenzyme A + PA(14:1(9Z)/22:6(4Z,7Z,10Z,13Z,16Z,19Z)); enzyme: 1-Acyl-sn-glycerol-3-phosphate acyltransferase (Agpat2)
4. PA(14:1(9Z)/22:6(4Z,7Z,10Z,13Z,16Z,19Z)) + Water => DG(14:1(9Z)/22:6(4Z,7Z,10Z,13Z,16Z,19Z)/0:0) + Phosphate; enzyme: Phosphatidate phosphatase (Lpin1)
5. DG(14:1(9Z)/22:6(4Z,7Z,10Z,13Z,16Z,19Z)/0:0) + Eicosapentaenoyl-CoA => TG(14:1(9Z)/22:6(4Z,7Z,10Z,13Z,16Z,19Z)/20:5(5Z,8Z,11Z,14Z,17Z)) + Coenzyme A; enzyme: Diacylglycerol O-acyltransferase

Proteins
Glycerol-3-phosphate dehydrogenase [NAD(+)], cytoplasmic (Gpd1, P13707); Glycerol-3-phosphate dehydrogenase [NAD(+)], cytoplasmic (Gpd1, Q5DTS5); Glycerol-3-phosphate acyltransferase; 1-acyl-sn-glycerol-3-phosphate acyltransferase

Genes in the diagram
Gpam, Agpat1, Lpin1, Dgat1

Metabolites
Coenzyme A; DG(14:1(9Z)/22:6(4Z,7Z,10Z,13Z,16Z,19Z)/0:0); Dihydroxyacetone phosphate; Docosahexaenoyl-CoA; Eicosapentaenoyl-CoA; Glycerol 3-phosphate; Hydrogen Ion; LysoPA(14:1(9Z)/0:0); Myristoleoyl-CoA; NAD; NADH; PA(14:1(9Z)/22:6(4Z,7Z,10Z,13Z,16Z,19Z)); Phosphate; TG(14:1(9Z)/22:6(4Z,7Z,10Z,13Z,16Z,19Z)/20:5(5Z,8Z,11Z,14Z,17Z)); Water

Summary
A triglyceride (TG, triacylglycerol, TAG, or triacylglyceride) is an ester derived from glycerol and three fatty acids. Triglycerides are the main constituents of body fat in humans and other animals, as well as vegetable fat. They are also present in the blood to enable the bidirectional transference of adipose fat and blood glucose from the liver, and are a major component of human skin oils. (Wikipedia) De novo biosynthesis of triglycerides is also known as the phosphatidic acid pathway, and it is mainly associated with the liver and adipose tissue. All membrane-localized enzymes are coloured dark green in the image. First, dihydroxyacetone phosphate (or glycerone phosphate) from glycolysis is used by the cytosolic enzyme glycerol-3-phosphate dehydrogenase [NAD(+)] to synthesize sn-glycerol 3-phosphate. Second, the mitochondrial outer membrane enzyme glycerol-3-phosphate acyltransferase esterifies an acyl-group to the sn-1 position of sn-glycerol 3-phosphate to form 1-acyl-sn-glycerol 3-phosphate (lysophosphatidic acid or LPA). The next three steps are localized to the endoplasmic reticulum membrane. The enzyme 1-acyl-sn-glycerol-3-phosphate acyltransferase converts LPA into phosphatidic acid (1,2-diacyl-sn-glycerol 3-phosphate) by esterifying an acyl-group to the sn-2 position of the glycerol backbone. Next, magnesium-dependent phosphatidate phosphatase catalyzes the conversion of phosphatidic acid into diacylglycerol. Last, the enzyme diacylglycerol O-acyltransferase synthesizes triacylglycerol from diacylglycerol and a fatty acyl-CoA.

References
PMID 3027100, PMID 3755721, PMID 3015943, PMID 1721057, PMID 16682971, PMID 16141072, PMID 9299423, PMID 14656967, PMID 15367102, PMID 11792863, PMID 11138012, PMID 9789033

Pathway: De Novo Triacylglycerol Biosynthesis TG(14:1(9Z)/22:6(4Z,7Z,10Z,13Z,16Z,19Z)/20:5(5Z,8Z,11Z,14Z,17Z)) (SMP0135246)